Purine catabolism in Streptococcus agalactiae 09mas018883
Subsystem of AGORA2 Streptococcus agalactiae 09mas018883, a genome-scale metabolic model of Streptococcus agalactiae 09mas018883, version 2.01. It holds 14 reactions and 16 genes.

1. 5aizc decarboxylase (5AIZCDC), EC 4.1.1.21
   5-amino-1-(5-phospho-D-ribosyl)imidazole-4-carboxylate + proton → 5-amino-1-(5-phospho-D-ribosyl)imidazole + Carbon dioxide  (cytosol)
   Genes: (BSA_RS00380 and BSA_RS00385) or BSA_RS00385 or BSA_RS00380

2. 5-Hydroxyisourate amidohydrolase (5HISAH)
   5-Hydroxyisourate + Water ⇌ 5-Hydroxy-2-oxo-4-ureido-2,5-dihydro-1H-imidazole-5-carboxylate + proton  (cytosol)
   Genes: BSA_RS05500 or QOR44_RS05240

3. Adenosine Deaminase (ADA), EC 3.5.4.4
   Adenosine + Water + proton → Inosine + Ammonium  (cytosol)
   Genes: BSA_RS03090 or WP_000189639.1

4. Purine-Nucleoside Phosphorylase (Inosine) (PUNP5), EC 2.4.2.1, 2.4.2.15
   Inosine + hydrogenphosphate ⇌ Hypoxanthine + alpha-D-Ribose 1-phosphate  (cytosol)
   Genes: (BSA_RS06200 or BSA_RS06190) or (WP_000173387.1 or deoD)

5. Purine-Nucleoside Phosphorylase (Deoxyinosine) (PUNP6), EC 2.4.2.1, 2.4.2.4
   Deoxyinosine + hydrogenphosphate ⇌ 2-Deoxy-D-ribose 1-phosphate + Hypoxanthine  (cytosol)
   Genes: (BSA_RS06190 or BSA_RS06200) or (WP_000173387.1 or deoD)

6. Purine-Nucleoside Phosphorylase (Deoxyadenosine) (PUNP2), EC 2.4.2.1
   2-deoxyadenosine + hydrogenphosphate ⇌ 2-Deoxy-D-ribose 1-phosphate + Adenine  (cytosol)
   Genes: (BSA_RS06200 or BSA_RS06190) or (deoD or WP_000173387.1)

7. Purine-Nucleoside Phosphorylase (Deoxyguanosine) (PUNP4), EC 2.4.2.1, 2.4.2.4
   Deoxyguanosine + hydrogenphosphate ⇌ 2-Deoxy-D-ribose 1-phosphate + Guanine  (cytosol)
   Genes: (BSA_RS06200 or BSA_RS06190) or (deoD or WP_000173387.1)

8. Guanine Deaminase (GUAD), EC 3.5.4.3
   Guanine + Water + proton → Ammonium + Xanthine  (cytosol)
   Genes: WP_000189639.1 or BSA_RS03090

9. Xanthine hydrolysis (XNTHNH)
   Water + Xanthine ⇌ 5-Ureido-4-imidazole carboxylate + proton  (cytosol)
   Genes: BSA_RS08245

10. xanthine phosphoribosyltransferase (XPPT), EC 2.4.2.22, 2.4.2.8
   5-Phospho-alpha-D-ribose 1-diphosphate + Xanthine → Diphosphate + Xanthosine 5-phosphate  (cytosol)
   Genes: (BSA_RS00065 or hpt) or (BSA_RS05685 or QOR44_RS05425)

11. Purine-Nucleoside Phosphorylase (Guanosine) (PUNP3), EC 2.4.2.1, 2.4.2.15
   Guanosine + hydrogenphosphate ⇌ Guanine + alpha-D-Ribose 1-phosphate  (cytosol)
   Genes: (BSA_RS06190 or BSA_RS06200) or (deoD or WP_000173387.1)

12. Purine nucleoside:orthophosphate ribosyltransferase (PNSDOPRT)
   Nebularine + hydrogenphosphate ⇌ Purine + alpha-D-Ribose 1-phosphate  (cytosol)
   Genes: WP_000173387.1 or deoD

13. N-Formiminoglycine hydroxylase (FGLYH)
   N-Formimidoylglycine ⇌ 4-Imidazolone + Water + proton  (cytosol)
   Genes: BSA_RS08245

14. 5-Nucleotidase (IMP) (NTD11), EC 3.1.3.5, 3.1.3.99
   Water + IMP → Inosine + hydrogenphosphate  (cytosol)
   Genes: BSA_RS06945